Purine synthesis in Streptococcus sanguinis SK150
Subsystem of AGORA2 Streptococcus sanguinis SK150, a genome-scale metabolic model of Streptococcus sanguinis SK150, version 2.01. It holds 11 reactions and 12 genes.

1. adenylsuccinate lyase (ADSL1r), EC 4.3.2.2
   N6-(1,2-Dicarboxyethyl)-AMP <-> AMP + Fumarate  (cytosol)
   Genes: (HMPREF9383_RS10060 or WP_002908411.1) or (HMPREF9383_RS10060 or WP_002908411.1)

2. adenylosuccinate lyase (ADSL2r), EC 4.3.2.2
   (S)-2-[5-Amino-1-(5-phospho-D-ribosyl)imidazole-4-carboxamido]succinate <-> 5-Amino-1-(5-Phospho-D-ribosyl)imidazole-4-carboxamide + Fumarate  (cytosol)
   Genes: (HMPREF9383_RS10060 or WP_002908411.1) or (WP_002908411.1 or HMPREF9383_RS10060)

3. Phosphoribosylaminoimidazolecarboxamide Formyltransferase (AICART), EC 2.1.2.3
   10-Formyltetrahydrofolate + 5-Amino-1-(5-Phospho-D-ribosyl)imidazole-4-carboxamide <-> 5-Formamido-1-(5-phospho-D-ribosyl)imidazole-4-carboxamide + 5,6,7,8-Tetrahydrofolate  (cytosol)
   Genes: 888811.3.179_12.peg or 888811.3.180_12.peg

4. IMP Cyclohydrolase (IMPC), EC 2.1.2.3, 3.5.4.10
   Water + IMP <-> 5-Formamido-1-(5-phospho-D-ribosyl)imidazole-4-carboxamide  (cytosol)
   Genes: 888811.3.179_12.peg or 888811.3.180_12.peg

5. Glutamine Phosphoribosyldiphosphate Amidotransferase (GLUPRT), EC 2.4.2.14
   L-glutamine + Water + 5-Phospho-alpha-D-ribose 1-diphosphate -> L-glutamate + Diphosphate + 5-Phospho-beta-D-ribosylamine  (cytosol)
   Genes: 888811.3.175.peg

6. phosphoribosylglycinamide synthetase (PRAGS), EC 6.3.4.13
   ATP + Glycine + 5-Phospho-beta-D-ribosylamine -> ADP + N1-(5-Phospho-D-ribosyl)glycinamide + proton + hydrogenphosphate  (cytosol)
   Genes: 888811.3.182.peg

7. phosphoribosylglycinamide formyltransferase, irreversible (GARFTi), EC 2.1.2.2
   10-Formyltetrahydrofolate + N1-(5-Phospho-D-ribosyl)glycinamide -> N2-Formyl-N1-(5-phospho-D-ribosyl)glycinamide + proton + 5,6,7,8-Tetrahydrofolate  (cytosol)
   Genes: 888811.3.177_3.peg

8. Phosphoribosylformylglycinamidine Synthase (PRFGS), EC 6.3.5.3
   ATP + N2-Formyl-N1-(5-phospho-D-ribosyl)glycinamide + L-glutamine + Water -> ADP + 2-(Formamido)-N1-(5-phospho-D-ribosyl)acetamidine + L-glutamate + proton + hydrogenphosphate  (cytosol)
   Genes: 888811.3.174_5_6.peg or 888811.3.174_5_6.peg

9. phosphoribosylaminoimidazole synthase (PRAIS), EC 6.3.3.1
   ATP + 2-(Formamido)-N1-(5-phospho-D-ribosyl)acetamidine -> ADP + 5-amino-1-(5-phospho-D-ribosyl)imidazole + 2 proton + hydrogenphosphate  (cytosol)
   Genes: 888811.3.176_8.peg

10. Phosphoribosylaminoimidazole carboxylase (AIRC4), EC 4.1.1.21
   5-amino-1-(5-phospho-D-ribosyl)imidazole + ATP + Bicarbonate -> 5-amino-1-(5-phospho-D-ribosyl)imidazole-4-carboxylate + ADP + proton + hydrogenphosphate  (cytosol)
   Genes: 888811.3.183_22.peg or 888811.3.184_9.peg

11. phosphoribosylaminoimidazolesuccinocarboxamide synthase (PRASCSi), EC 6.3.2.6
   5-amino-1-(5-phospho-D-ribosyl)imidazole-4-carboxylate + L-aspartate + ATP -> (S)-2-[5-Amino-1-(5-phospho-D-ribosyl)imidazole-4-carboxamido]succinate + ADP + proton + hydrogenphosphate  (cytosol)
   Genes: 888811.3.173_10.peg

Genes: HMPREF9383_RS10060, WP_002908411.1, 888811.3.179_12.peg, 888811.3.180_12.peg, 888811.3.183_22.peg, 888811.3.184_9.peg, 888811.3.177_3.peg, 888811.3.175.peg, 888811.3.182.peg, 888811.3.176_8.peg, 888811.3.173_10.peg, 888811.3.174_5_6.peg